One subsystem of Path2Models BMID000000140506, a genome-scale metabolic model of Nakamurella multipartita (strain ATCC 700099 / DSM 44233 / JCM 9543 / Y-104): 8 reactions and 15 genes.
The model assigns no subsystems; reactions are grouped by the KEGG pathway of their KEGG reaction, so a group may be only a fragment of its pathway. Arrows are two-way because the pipeline did not curate directions.

1. 4-Oxalocrotonate carboxy-lyase, EC 4.1.1.77
   H(+) + (3E)-2-oxohex-3-enedioate <=> CO(2) + 2-Hydroxy-2,4-pentadienoate  (intracellular)
   Genes: Namu_0794 or MetaCyc_GHQL_806_MONOMER

2. R02601, EC 4.2.1.-, 4.2.1.80
   H2O + 2-Hydroxy-2,4-pentadienoate <=> 4-hydroxy-2-oxopentanoate  (intracellular)
   Genes: MetaCyc_GHQL_4116_MONOMER

3. 4-hydroxy-2-oxopentanoate pyruvate-lyase (acetaldehyde-forming), EC 4.1.3.39
   pyruvate + acetaldehyde <=> 4-hydroxy-2-oxopentanoate  (intracellular)
   Genes: Namu_4081 or MetaCyc_GHQL_4112_MONOMER

4. acetaldehyde:NAD+ oxidoreductase (CoA-acetylating), EC 1.2.1.10
   H(+) + NADH(2-) + acetyl-CoA(4-) <=> CoA + acetaldehyde + NAD(+)  (intracellular)
   Genes: Namu_3211 or Namu_4082 or MetaCyc_GHQL_2142_MONOMER or MetaCyc_GHQL_2374_MONOMER or MetaCyc_GHQL_2515_MONOMER or MetaCyc_GHQL_4935_MONOMER or MetaCyc_GHQL_4977_MONOMER or MetaCyc_GHQL_5000_MONOMER or MetaCyc_GHQL_4113_MONOMER

5. biphenyl,NADH2:oxygen oxidoreductase (2,3-hydroxylating), EC 1.14.12.18
   H(+) + NADH(2-) + biphenyl + dioxygen <=> (1S,2R)-3-phenylcyclohexa-3,5-diene-1,2-diol + NAD(+)  (intracellular)
   Genes: Namu_3641

6. biphenyl,NADH:oxygen oxidoreductase (2,3-hydroxylating), EC 1.14.12.18
   H(+) + biphenyl + dioxygen + NADPH <=> (1S,2R)-3-phenylcyclohexa-3,5-diene-1,2-diol + NADP(+)  (intracellular)
   Genes: Namu_3641

7. R05262, EC 1.14.12.18
   H(+) + dioxygen + NADPH + 4-chlorobiphenyl <=> NADP(+) + (1S,2R)-3-(4-chlorophenyl)cyclohexa-3,5-diene-1,2-diol  (intracellular)
   Genes: Namu_3641

8. biphenyl,NADH:oxygen oxidoreductase (2,3-hydroxylating), EC 1.14.12.18
   H(+) + NADH(2-) + dioxygen + 4-chlorobiphenyl <=> (1S,2R)-3-(4-chlorophenyl)cyclohexa-3,5-diene-1,2-diol + NAD(+)  (intracellular)
   Genes: Namu_3641

Subsystem: Dioxin degradation